Nucleotide salvage pathway in Staphylococcus aureus subsp aureus IS 250
Subsystem of AGORA2 Staphylococcus aureus subsp aureus IS 250, a genome-scale metabolic model of Staphylococcus aureus subsp aureus IS 250, version 2.01. It holds 3 reactions and 3 genes.

reaction | equation | compartment | EC | gene rule | PMID
Guanine Phosphoribosyltransferase | Guanine + 5-Phospho-alpha-D-ribose 1-diphosphate → GMP + Diphosphate | cytosol | 2.4.2.22, 2.4.2.7, 2.4.2.8 | IS250_RS00660 | -
Hypoxanthine Phosphoribosyltransferase (Hypoxanthine) | Hypoxanthine + 5-Phospho-alpha-D-ribose 1-diphosphate → IMP + Diphosphate | cytosol | 2.4.2.8 | IS250_RS00660 | -
uracil phosphoribosyltransferase | 5-Phospho-alpha-D-ribose 1-diphosphate + uracil → Diphosphate + UMP | cytosol | 2.4.2.9 | IS250_RS07950 and (IS250_RS07950 or IS250_RS08735) | -